NAD metabolism in Megasphaera nov ERR1022370
Subsystem of AGORA2 Megasphaera nov ERR1022370, a genome-scale metabolic model of Megasphaera nov ERR1022370, version 2.01. It holds 16 reactions and 14 genes.
Reactions are grouped by the subsystem they have in other AGORA2 strains.

- L-aspartate + Water + O2 => Hydrogen peroxide + Ammonium + Oxaloacetate in the cytoplasm. L-aspartate oxidase (EC 1.4.3.16), encoded by ERR1022370.contigs.RAST.CDS.1730 or ERR1022370.contigs.RAST.CDS.1775. MetaNetX MNXR81763.
- L-aspartate + Fumarate => proton + Iminoaspartate + Succinate in the cytoplasm. L-aspartate oxidase (EC 1.4.3.16), no gene assigned.
- Dihydroxyacetone phosphate + Iminoaspartate => 2 Water + hydrogenphosphate + quinolinate(2-) in the cytoplasm. quinolinate synthase (EC 4.1.99.-), encoded by ERR1022370.contigs.RAST.CDS.1731. MetaNetX MNXR84092.
- 2 proton + 5-Phospho-alpha-D-ribose 1-diphosphate + quinolinate(2-) => Carbon dioxide + Nicotinate D-ribonucleotide + Diphosphate in the cytoplasm. Nicotinate-Nucleotide Diphosphorylase (Carboxylating) (EC 2.4.2.19), encoded by ERR1022370.contigs.RAST.CDS.1729. Rhea 12736; KEGG R03348; MetaNetX MNXR101980.
- ATP + proton + Nicotinate D-ribonucleotide => Deamino-NAD+ + Diphosphate in the cytoplasm. Nicotinate-Nucleotide Adenylyltransferase (EC 2.7.7.1, 2.7.7.18), encoded by ERR1022370.contigs.RAST.CDS.1392. Rhea 22863; KEGG R03005; MetaNetX MNXR101978.
- ATP + Deamino-NAD+ + Ammonium => AMP + proton + Nicotinamide adenine dinucleotide + Diphosphate in the cytoplasm. NAD synthase (nh3) (EC 6.3.1.5, 6.3.5.1), encoded by ERR1022370.contigs.RAST.CDS.1419. Rhea 21191; KEGG R00189; MetaNetX MNXR101897.
- ATP + Deamino-NAD+ + L-glutamine + Water => AMP + L-glutamate + proton + Nicotinamide adenine dinucleotide + Diphosphate in the cytoplasm. NAD Synthase (Glutamine-Hydrolysing) (EC 6.3.5.1), encoded by ERR1022370.contigs.RAST.CDS.1419. Rhea 24387; KEGG R00257; MetaNetX MNXR97678.
- 5,6-Dimethylbenzimidazole + Nicotinate D-ribonucleotide => N1-(5-Phospho-alpha-D-ribosyl)-5,6-dimethylbenzimidazole + proton + Nicotinate in the cytoplasm. Nicotinate-nucleotide dimethylbenzimidazole phosphoribosyltransferase (EC 2.4.2.21), encoded by ERR1022370.contigs.RAST.CDS.422 or ERR1022370.contigs.RAST.CDS.286. MetaNetX MNXR3837.
- proton + Nicotinate + 5-Phospho-alpha-D-ribose 1-diphosphate => Nicotinate D-ribonucleotide + Diphosphate in the cytoplasm. NAPRTase (EC 2.4.2.11), encoded by ERR1022370.contigs.RAST.CDS.1682. MetaNetX MNXR101910.
- Water + Nicotinate D-ribonucleotide => Nicotinate D-ribonucleoside + hydrogenphosphate in the cytoplasm. Nicotinate D-Ribonucleotide Phosphohydrolase (EC 3.1.3.-, 3.1.3.5), encoded by ERR1022370.contigs.RAST.CDS.957. Rhea 30938; KEGG R03346; MetaNetX MNXR102027.
- proton + Nicotinate + alpha-D-Ribose 1-phosphate <=> Nicotinate D-ribonucleoside + hydrogenphosphate in the cytoplasm. nucleotide phosphatase (EC 2.4.2.1), encoded by ERR1022370.contigs.RAST.CDS.1885 or ERR1022370.contigs.RAST.CDS.2319. MetaNetX MNXR3856.
- L-aspartate + O2 => Hydrogen peroxide + proton + Iminoaspartate in the cytoplasm. L-aspartate oxidase (EC 1.4.3.16), encoded by ERR1022370.contigs.RAST.CDS.1775 or ERR1022370.contigs.RAST.CDS.1730. MetaNetX MNXR81767.
- ATP + Nicotinamide adenine dinucleotide => ADP + proton + Nicotinamide adenine dinucleotide phosphate in the cytoplasm. NAD Kinase (EC 2.7.1.23), encoded by ERR1022370.contigs.RAST.CDS.1912. Rhea 18632; KEGG R00104; MetaNetX MNXR101882.
- dTTP + Nicotinamide adenine dinucleotide => dTDP + proton + Nicotinamide adenine dinucleotide phosphate in the cytoplasm. NAD kinase (dTTP) (EC 2.7.1.23), encoded by ERR1022370.contigs.RAST.CDS.1912. MetaNetX MNXR94325.
- hydrogenphosphate + N-Ribosylnicotinamide <=> proton + Nicotinamide + alpha-D-Ribose 1-phosphate in the cytoplasm. Purine-Nucleoside Phosphorylase (EC 2.4.2.-, 2.4.2.1), encoded by ERR1022370.contigs.RAST.CDS.2319 or ERR1022370.contigs.RAST.CDS.1885. KEGG R02294; MetaNetX MNXR103048.
- Water + Nicotinamide => Nicotinate + Ammonium in the cytoplasm. nicotinamidase (EC 3.5.1.19), encoded by ERR1022370.contigs.RAST.CDS.2164. MetaNetX MNXR83458.

Genes: ERR1022370.contigs.RAST.CDS.1730, ERR1022370.contigs.RAST.CDS.1775, ERR1022370.contigs.RAST.CDS.1912, ERR1022370.contigs.RAST.CDS.1419, ERR1022370.contigs.RAST.CDS.1682, ERR1022370.contigs.RAST.CDS.2164, ERR1022370.contigs.RAST.CDS.1392, ERR1022370.contigs.RAST.CDS.422, ERR1022370.contigs.RAST.CDS.286, ERR1022370.contigs.RAST.CDS.1729, ERR1022370.contigs.RAST.CDS.1885, ERR1022370.contigs.RAST.CDS.2319, ERR1022370.contigs.RAST.CDS.957, ERR1022370.contigs.RAST.CDS.1731